Pentose and glucuronate interconversions in Clostridium butyricum
Subsystem of Clostridium_butyricum_strain_KNU-L09_SEED_model (Waschina/gapseqEval), a genome-scale metabolic model of Clostridium butyricum. It holds 14 reactions and 20 genes.
The model file names no subsystems; reactions are grouped by the subsystem or pathway that their identifiers have in BiGG, VMH, KEGG or MetaCyc, so a group may be only a fragment of its pathway.

1. ATP:D-ribulose 5-phosphotransferase (rxn01114_c0), EC 2.7.1.16, 2.7.1.47
   ATP + D-Ribulose <-> ADP + H+ + D-Ribulose5-phosphate  (cytosol_0)
   Genes: fig|1492.48.peg.2994 or fig|1492.48.peg.3008

2. D xylose aldose ketose isomerase (rxn01044_c0), EC 5.3.1.5
   Xylose <-> D-Lyxulose  (cytosol_0)
   Genes: fig|1492.48.peg.618

3. ATP:D-xylulose 5-phosphotransferase (rxn01199_c0), EC 2.7.1.17
   ATP + D-Lyxulose <-> ADP + H+ + D-Xylulose5-phosphate  (cytosol_0)
   Genes: fig|1492.48.peg.3616

4. L-ribulose-5-phosphate 4-epimerase (rxn04082_c0), EC 5.1.3.4
   L-ribulose-5-phosphate <-> D-Xylulose5-phosphate  (cytosol_0)
   Genes: fig|1492.48.peg.2997 or fig|1492.48.peg.2903

5. UTP:alpha-D-glucose-1-phosphate uridylyltransferase (rxn00213_c0), EC 2.7.7.9
   UTP + Glucose-1-phosphate <-> PPi + UDP-glucose  (cytosol_0)
   Genes: fig|1492.48.peg.3159 or fig|1492.48.peg.3161 or fig|1492.48.peg.3309 or fig|1492.48.peg.3307

6. UDP glucose NAD plus 6 oxidoreductase (rxn00211_c0), EC 1.1.1.22
   H2O + 2 NAD + UDP-glucose <-> 2 NADH + 3 H+ + UDPglucuronate  (cytosol_0)
   Genes: fig|1492.48.peg.2559

7. 2-Dehydro-3-deoxy-D-gluconate:NAD+ 5-oxidoreductase (rxn01124_c0), EC 1.1.1.125, 1.1.1.127
   NAD + 2-keto-3-deoxygluconate <-> NADH + H+ + 2,5-Diketo-3-deoxy-D-gluconate  (cytosol_0)
   Genes: (fig|1492.48.peg.3940 or fig|1492.48.peg.2285) or (fig|1492.48.peg.2285 or fig|1492.48.peg.3940)

8. D Galacturonate aldose ketose isomerase (rxn01457_c0), EC 5.3.1.12
   D-Galacturonate <-> D-Tagaturonate  (cytosol_0)
   Genes: fig|1492.48.peg.2290

9. D-Altronate:NAD+ 3-oxidoreductase (rxn01857_c0), EC 1.1.1.58
   NAD + D-Altronate <-> NADH + H+ + D-Tagaturonate  (cytosol_0)
   Genes: fig|1492.48.peg.2287

10. L-Arabitol:NADP+ 1-oxidoreductase (rxn01291_c0), EC 1.1.1.21
   NADP + L-Lyxitol <-> NADPH + H+ + L-Arabinose  (cytosol_0)
   Genes: fig|1492.48.peg.3633

11. L Arabinose aldose ketose isomerase (rxn01292_c0), EC 5.3.1.4
   L-Arabinose <-> L-Ribulose  (cytosol_0)
   Genes: fig|1492.48.peg.2999 or fig|1492.48.peg.3082

12. ATP:L-ribulose 5-phosphotransferase (rxn01763_c0), EC 2.7.1.16
   ATP + L-Ribulose <-> ADP + H+ + L-ribulose-5-phosphate  (cytosol_0)
   Genes: fig|1492.48.peg.2994

13. L-ribulose-5-phosphate 3-epimerase (rxn02321_c0), EC 5.-.-.-, 5.1.3.1, 5.1.3.22
   L-ribulose-5-phosphate <-> L-Xylulose 5-phosphate  (cytosol_0)
   Genes: fig|1492.48.peg.2944 or fig|1492.48.peg.3000

14. D glucuronate aldose ketose isomerase (rxn01080_c0), EC 5.3.1.12
   Glucuronate <-> D-Fructuronate  (cytosol_0)
   Genes: fig|1492.48.peg.2290

Genes: fig|1492.48.peg.2559, fig|1492.48.peg.3616, fig|1492.48.peg.2997, fig|1492.48.peg.2903, fig|1492.48.peg.2994, fig|1492.48.peg.3008, fig|1492.48.peg.2999, fig|1492.48.peg.3082, fig|1492.48.peg.618, fig|1492.48.peg.3159, fig|1492.48.peg.3161, fig|1492.48.peg.3309, fig|1492.48.peg.3307, fig|1492.48.peg.3940, fig|1492.48.peg.2285, fig|1492.48.peg.2290, fig|1492.48.peg.2287, fig|1492.48.peg.2944, fig|1492.48.peg.3000, fig|1492.48.peg.3633